2-Oxocarboxylic acid metabolism - Kaistella sp. 97-N-M2
KEGG pathway kaq01210
Organism: Kaistella sp. 97-N-M2 (Prokaryotes > Bacteria > Bacteroidota > Kaistella)
Projected from a reference pathway through KEGG orthologs, so not all of it need apply to this organism.
Only part of this genome's gene assignments is listed here.
Class: Pathway map

2-Oxocarboxylic acids, also called 2-oxo acids and alpha-keto acids, are the most elementary set of metabolites that includes pyruvate (2-oxopropanoate), 2-oxobutanoate, oxaloacetate (2-oxosuccinate) and 2-oxoglutarate. This diagram illustrates the architecture of chain extension and modification reaction modules for 2-oxocarboxylic acids. The chain extension module RM001 is a tricarboxylic pathway where acetyl-CoA derived carbon is used to extend the chain length by one. The chain modification modules RM002 (including RM032) and RM033, together with a reductive amination step (RC00006 or RC00036), generate basic and branched-chain amino acids, respectively. The modification module RM030 is used in the biosynthesis of glucosinolates, a class of plant secondary metabolites, for conversion to oxime followed by addition of thio-glucose moiety. Furthermore, the chain extension from 2-oxoadipate to 2-oxosuberate is followed by coenzyme B biosynthesis in methonogenic archaea.

## Citrate cycle, first carbon oxidation, oxaloacetate => 2-oxoglutarate (module M00010, complete in this genome)
Step 1: Oxaloacetate + Acetyl-CoA => Citrate. Citrate + CoA <=> Acetyl-CoA + H2O + Oxaloacetate (R00351, EC 2.3.3.1). Catalysed by citrate synthase: L0B70_03605.
Step 2: Citrate => Isocitrate. Citrate <=> cis-Aconitate + H2O (R01325, EC 4.2.1.3). Catalysed by aconitate hydratase: L0B70_06625. Then: Isocitrate <=> cis-Aconitate + H2O (R01900, EC 4.2.1.3). Catalysed by aconitate hydratase: L0B70_06625. Alternatively: Citrate <=> Isocitrate (R01324, EC 4.2.1.3). Catalysed by aconitate hydratase: L0B70_06625.
Step 3: Isocitrate => 2-Oxoglutarate. Isocitrate + NADP+ <=> Oxalosuccinate + NADPH + H+ (R01899, EC 1.1.1.42). Catalysed by isocitrate dehydrogenase: L0B70_11525. Then: Oxalosuccinate <=> 2-Oxoglutarate + CO2 (R00268, EC 1.1.1.42). Catalysed by isocitrate dehydrogenase: L0B70_11525. Alternatively: Isocitrate + NADP+ <=> 2-Oxoglutarate + CO2 + NADPH + H+ (R00267, EC 1.1.1.42). Catalysed by isocitrate dehydrogenase: L0B70_11525.

## Further reactions
* L-Aspartate => 4-Phospho-L-aspartate. ATP + L-Aspartate <=> ADP + 4-Phospho-L-aspartate (R00480, EC 2.7.2.4). Catalysed by aspartate kinase: L0B70_08210.
* Links 2-Oxoglutarate + L-Phenylalanine and L-Glutamate + Phenylpyruvate. L-Phenylalanine + 2-Oxoglutarate <=> Phenylpyruvate + L-Glutamate (R00694, EC 2.6.1.1). Catalysed by aspartate aminotransferase: L0B70_03150.
* Links 2-Oxoglutarate + L-Tyrosine and L-Glutamate + 3-(4-Hydroxyphenyl)pyruvate. L-Tyrosine + 2-Oxoglutarate <=> 3-(4-Hydroxyphenyl)pyruvate + L-Glutamate (R00734, EC 2.6.1.1). Catalysed by aspartate aminotransferase: L0B70_03150.
* 2-Oxoglutarate => Succinyl-CoA. 2-Oxoglutarate + CoA + NAD+ <=> Succinyl-CoA + CO2 + NADH + H+ (R08549, EC 1.2.1.105). Catalysed by 2-oxoglutarate dehydrogenase E1 component: L0B70_10110; dihydrolipoyl dehydrogenase: lpdA (L0B70_01085), lpdA (L0B70_11840); 2-oxoglutarate dehydrogenase E2 component (dihydrolipoamide succinyltransferase): L0B70_00600, odhB (L0B70_10120).
* 2-Oxoadipate => Glutaryl-CoA. 2-Oxoadipate + CoA + NAD+ <=> Glutaryl-CoA + CO2 + NADH + H+ (R01933, EC 1.2.1.-). Catalysed by dihydrolipoyl dehydrogenase: lpdA; 2-oxoglutarate dehydrogenase E2 component (dihydrolipoamide succinyltransferase): L0B70_00600, odhB.
* Pyruvate => Acetyl-CoA. Pyruvate + CoA + NAD+ <=> Acetyl-CoA + CO2 + NADH + H+ (R00209, EC 1.2.1.104). Catalysed by pyruvate dehydrogenase E1 component subunit alpha: pdhA (L0B70_13240); pyruvate dehydrogenase E1 component subunit beta: L0B70_01900; dihydrolipoyl dehydrogenase: lpdA; pyruvate dehydrogenase E2 component (dihydrolipoyllysine-residue acetyltransferase): L0B70_13235.
* 3-Methyl-2-oxobutanoic acid => 2-Methylpropanoyl-CoA. 3-Methyl-2-oxobutanoic acid + CoA + NAD+ <=> 2-Methylpropanoyl-CoA + CO2 + NADH + H+ (R01210, EC 1.2.1.25). Catalysed by dihydrolipoyl dehydrogenase: lpdA.
* (S)-3-Methyl-2-oxopentanoic acid => (S)-2-Methylbutanoyl-CoA. (S)-3-Methyl-2-oxopentanoic acid + CoA + NAD+ <=> (S)-2-Methylbutanoyl-CoA + CO2 + NADH + H+ (R03171, EC 1.2.1.25). Catalysed by dihydrolipoyl dehydrogenase: lpdA.
* Oxaloacetate <=> L-Aspartate. L-Aspartate + 2-Oxoglutarate <=> Oxaloacetate + L-Glutamate (R00355, EC 2.6.1.1). Catalysed by aspartate aminotransferase: L0B70_03150.
* 4-Methyl-2-oxopentanoate => 3-Methylbutanoyl-CoA. 4-Methyl-2-oxopentanoate + CoA + NAD+ <=> 3-Methylbutanoyl-CoA + CO2 + NADH + H+ (R01651, EC 1.2.1.25). Catalysed by dihydrolipoyl dehydrogenase: lpdA.

## Modules complete in this genome
* Citrate cycle, first carbon oxidation, oxaloacetate => 2-oxoglutarate (M00010)
* Citrate cycle, second carbon oxidation, 2-oxoglutarate => oxaloacetate (M00011)
* Pyruvate oxidation, pyruvate => acetyl-CoA (M00307)
